# Vitamin B6 metabolism - Geobacter sp. SVR
KEGG pathway gev00750
Organism: Geobacter sp. SVR (Prokaryotes > Bacteria > Thermodesulfobacteriota > Geobacter)
Derived from the reference map by orthology, which does not show that the pathway is active here.
Class: Metabolism > Metabolism of cofactors and vitamins

Reactions:
O-Phospho-4-hydroxy-L-threonine => 2-Amino-3-oxo-4-phosphonooxybutyrate. O-Phospho-4-hydroxy-L-threonine + NAD+ <=> 2-Amino-3-oxo-4-phosphonooxybutyrate + NADH + H+ (R05681, EC 1.1.1.262). Catalysed by 4-hydroxythreonine-4-phosphate dehydrogenase: pdxA (GSVR_06710).
2-Amino-3-oxo-4-phosphonooxybutyrate => 3-Amino-2-oxopropyl phosphate. 2-Amino-3-oxo-4-phosphonooxybutyrate <=> 3-Amino-2-oxopropyl phosphate + CO2 (R07406, EC 1.1.1.262). Catalysed by 4-hydroxythreonine-4-phosphate dehydrogenase: pdxA.
3-Amino-2-oxopropyl phosphate => Pyridoxine phosphate. 3-Amino-2-oxopropyl phosphate + 1-Deoxy-D-xylulose 5-phosphate <=> Pyridoxine phosphate + Orthophosphate + 2 H2O (R05838, EC 2.6.99.2). Catalysed by pyridoxine 5-phosphate synthase: pdxJ (GSVR_28170).
O-Phospho-4-hydroxy-L-threonine => 4-Hydroxy-L-threonine. O-Phospho-4-hydroxy-L-threonine + H2O <=> 4-Hydroxy-L-threonine + Orthophosphate (R05086, EC 4.2.3.1). Catalysed by threonine synthase: thrC (GSVR_18970).
